Arginine and proline metabolism - Arthrobacter sp. EM1
KEGG pathway arte00330
Organism: Arthrobacter sp. EM1 (Prokaryotes > Bacteria > Actinomycetota > Arthrobacter)
The steps and any description are KEGG's general ones. This genome's genes are matched to them by orthology.
Only part of this genome's gene assignments is listed here.
Class: Metabolism > Amino acid metabolism

[Proline biosynthesis, glutamate => proline (module M00015, partly present)]
(1) L-Glutamate => L-Glutamyl 5-phosphate. ATP + L-Glutamate <=> ADP + L-Glutamyl 5-phosphate (R00239, EC 2.7.2.11). Catalysed by glutamate 5-kinase: proB (QI450_09515).
(2) L-Glutamyl 5-phosphate => L-Glutamate 5-semialdehyde. Reaction R03313.
(3) L-Glutamate 5-semialdehyde <=> (S)-1-Pyrroline-5-carboxylate. L-Glutamate 5-semialdehyde <=> (S)-1-Pyrroline-5-carboxylate + H2O (R03314). Non-enzymatic.
(4) (S)-1-Pyrroline-5-carboxylate <=> L-Proline. L-Proline + NADP+ <=> (S)-1-Pyrroline-5-carboxylate + NADPH + H+ (R01251, EC 1.5.1.2). Catalysed by pyrroline-5-carboxylate reductase: proC (QI450_13725).

[Further reactions]
* (S)-1-Pyrroline-5-carboxylate <=> L-Proline. L-Proline + NAD+ <=> (S)-1-Pyrroline-5-carboxylate + NADH + H+ (R01248, EC 1.5.1.2). Catalysed by pyrroline-5-carboxylate reductase: proC.
* 4-Guanidinobutanamide => 4-Guanidinobutanoate. 4-Guanidinobutanamide + H2O <=> 4-Guanidinobutanoate + Ammonia (R03180, EC 3.5.1.4). Catalysed by amidase: QI450_17180.
* Putrescine => 4-Aminobutyraldehyde. Putrescine + Oxygen + H2O <=> 4-Aminobutyraldehyde + Ammonia + Hydrogen peroxide (R01151, EC 1.4.3.10). Catalysed by putrescine oxidase: QI450_16555.
* L-1-Pyrroline-3-hydroxy-5-carboxylate => Hydroxyproline. Hydroxyproline + NAD+ <=> L-1-Pyrroline-3-hydroxy-5-carboxylate + NADH + H+ (R03291, EC 1.5.1.2). Catalysed by pyrroline-5-carboxylate reductase: proC.
* L-1-Pyrroline-3-hydroxy-5-carboxylate => Hydroxyproline. Hydroxyproline + NADP+ <=> L-1-Pyrroline-3-hydroxy-5-carboxylate + NADPH + H+ (R03293, EC 1.5.1.2). Catalysed by pyrroline-5-carboxylate reductase: proC.
* L-erythro-4-Hydroxyglutamate => (4R)-4-Hydroxy-2-oxoglutarate. L-erythro-4-Hydroxyglutamate + 2-Oxoglutarate <=> (4R)-4-Hydroxy-2-oxoglutarate + L-Glutamate (R05052, EC 2.6.1.1). Catalysed by aspartate aminotransferase: QI450_04150.

[Other genes on the map]
* speB (QI450_01940): guanidinobutyrase / D-arginase [K25365; EC 3.5.3.7, 3.5.3.10]
